One subsystem of ecModel (SysBioChalmers/EnzymeConstrained_humanModels), a genome-scale metabolic model of Homo sapiens: 46 reactions and 6 genes.
The model file names no subsystems; reactions are grouped by the subsystem or pathway that their identifiers have in BiGG, VMH, KEGG or MetaCyc, so a group may be only a fragment of its pathway.

1. (arm)
   hexacosanoyl-CoA + O2 => pmet_HMR_3057  (peroxisome)
   Genes: ACOX3 or ACOX1

2. (No1)
   (2E)-hexacosenoyl-CoA [peroxisome] + H2O [peroxisome] + 1.52877e-07 prot_Q08426 [extracellular] => 3-hydroxyhexacosanoyl-CoA [peroxisome]
   Genes: EHHADH

3. (arm)
   3-hydroxyhexacosanoyl-CoA + NAD+ => pmet_HMR_3059  (peroxisome)
   Genes: EHHADH or HSD17B4

4. (arm)
   3-oxohexacosanoyl-CoA + CoA => pmet_HMR_3060  (peroxisome)
   Genes: ACAA1 or MYO5B

5. (arm)
   O2 + tetracosanoyl-CoA => pmet_HMR_3062  (peroxisome)
   Genes: ACOX3 or ACOX1

6. (No1)
   (2E)-tetracosenoyl-CoA [peroxisome] + H2O [peroxisome] + 1.52877e-07 prot_Q08426 [extracellular] => 3-hydroxytetracosanoyl-CoA [peroxisome]
   Genes: EHHADH

7. (arm)
   3-hydroxytetracosanoyl-CoA + NAD+ => pmet_HMR_3064  (peroxisome)
   Genes: EHHADH or HSD17B4

8. (arm)
   3-oxotetracosanoyl-CoA + CoA => pmet_HMR_3065  (peroxisome)
   Genes: ACAA1 or MYO5B

9. (arm)
   docosanoyl-CoA + O2 => pmet_HMR_3066  (peroxisome)
   Genes: ACOX3 or ACOX1

10. (No1)
   (2E)-docosenoyl-CoA [peroxisome] + H2O [peroxisome] + 1.52877e-07 prot_Q08426 [extracellular] => 3-hydroxydocosanoyl-CoA [peroxisome]
   Genes: EHHADH

11. (arm)
   3-hydroxydocosanoyl-CoA + NAD+ => pmet_HMR_3068  (peroxisome)
   Genes: EHHADH or HSD17B4

12. (arm)
   3-oxodocosanoyl-CoA + CoA => pmet_HMR_3069  (peroxisome)
   Genes: ACAA1 or MYO5B

13. (arm)
   eicosanoyl-CoA + O2 => pmet_HMR_3070  (peroxisome)
   Genes: ACOX3 or ACOX1

14. (No1)
   (2E)-eicosenoyl-CoA [peroxisome] + H2O [peroxisome] + 1.52877e-07 prot_Q08426 [extracellular] => 3-hydroxyeicosanoyl-CoA [peroxisome]
   Genes: EHHADH

15. (arm)
   3-hydroxyeicosanoyl-CoA + NAD+ => pmet_HMR_3072  (peroxisome)
   Genes: EHHADH or HSD17B4

16. (arm)
   3-oxoeicosanoyl-CoA + CoA => pmet_HMR_3073  (peroxisome)
   Genes: ACAA1 or MYO5B

17. (arm)
   O2 + stearoyl-CoA => pmet_HMR_3074  (peroxisome)
   Genes: ACOX3 or ACOX1

18. (No1)
   (2E)-octadecenoyl-CoA [peroxisome] + H2O [peroxisome] + 1.52877e-07 prot_Q08426 [extracellular] => 3-hydroxyoctadecanoyl-CoA [peroxisome]
   Genes: EHHADH

19. (arm)
   3-hydroxyoctadecanoyl-CoA + NAD+ => pmet_HMR_3076  (peroxisome)
   Genes: EHHADH or HSD17B4

20. (arm)
   3-oxooctadecanoyl-CoA + CoA => pmet_HMR_3077  (peroxisome)
   Genes: ACAA1 or MYO5B

21. (arm)
   O2 + palmitoyl-CoA => pmet_HMR_3078  (peroxisome)
   Genes: ACOX3 or ACOX1

22. (No1)
   (2E)-hexadecenoyl-CoA [peroxisome] + H2O [peroxisome] + 1.52877e-07 prot_Q08426 [extracellular] => (S)-3-hydroxyhexadecanoyl-CoA [peroxisome]
   Genes: EHHADH

23. (arm)
   (S)-3-hydroxyhexadecanoyl-CoA + NAD+ => pmet_HMR_3080  (peroxisome)
   Genes: EHHADH or HSD17B4

24. (arm)
   3-oxopalmitoyl-CoA + CoA => pmet_HMR_3081  (peroxisome)
   Genes: ACAA1 or MYO5B

25. (arm)
   myristoyl-CoA + O2 => pmet_HMR_3082  (peroxisome)
   Genes: ACOX3 or ACOX1

26. (No1)
   (2E)-tetradecenoyl-CoA [peroxisome] + H2O [peroxisome] + 1.52877e-07 prot_Q08426 [extracellular] => (S)-3-hydroxytetradecanoyl-CoA [peroxisome]
   Genes: EHHADH

27. (arm)
   (S)-3-hydroxytetradecanoyl-CoA + NAD+ => pmet_HMR_3084  (peroxisome)
   Genes: EHHADH or HSD17B4

28. (arm)
   3-oxotetradecanoyl-CoA + CoA => pmet_HMR_3085  (peroxisome)
   Genes: ACAA1 or MYO5B

29. (No1)
   (2E)-dodecenoyl-CoA [peroxisome] + H2O [peroxisome] + 1.52877e-07 prot_Q08426 [extracellular] => (S)-3-hydroxydodecanoyl-CoA [peroxisome]
   Genes: EHHADH

30. (arm)
   (S)-3-hydroxydodecanoyl-CoA + NAD+ => pmet_HMR_3088  (peroxisome)
   Genes: EHHADH or HSD17B4

31. (arm)
   3-oxododecanoyl-CoA + CoA => pmet_HMR_3089  (peroxisome)
   Genes: ACAA1 or MYO5B

32. (arm)
   decanoyl-CoA + O2 => pmet_HMR_3090  (peroxisome)
   Genes: ACOX3 or ACOX1

33. (No1)
   (2E)-decenoyl-CoA [peroxisome] + H2O [peroxisome] + 1.52877e-07 prot_Q08426 [extracellular] => (S)-hydroxydecanoyl-CoA [peroxisome]
   Genes: EHHADH

34. (arm)
   (S)-hydroxydecanoyl-CoA + NAD+ => pmet_HMR_3092  (peroxisome)
   Genes: EHHADH or HSD17B4

35. (arm)
   3-oxodecanoyl-CoA + CoA => pmet_HMR_3093  (peroxisome)
   Genes: ACAA1 or MYO5B

36. (arm)
   O2 + octanoyl-CoA => pmet_HMR_3094  (peroxisome)
   Genes: ACOX3 or ACOX1

37. (No1)
   (2E)-octenoyl-CoA [peroxisome] + H2O [peroxisome] + 1.52877e-07 prot_Q08426 [extracellular] => (S)-hydroxyoctanoyl-CoA [peroxisome]
   Genes: EHHADH

38. (arm)
   (S)-hydroxyoctanoyl-CoA + NAD+ => pmet_HMR_3096  (peroxisome)
   Genes: EHHADH or HSD17B4

39. (arm)
   3-oxooctanoyl-CoA + CoA => pmet_HMR_3097  (peroxisome)
   Genes: ACAA1 or MYO5B

40. (arm)
   hexanoyl-CoA + O2 => pmet_HMR_3098  (peroxisome)
   Genes: ACOX3 or ACOX1

41. (No1)
   (2E)-hexenoyl-CoA [peroxisome] + H2O [peroxisome] + 1.52877e-07 prot_Q08426 [extracellular] => (S)-hydroxyhexanoyl-CoA [peroxisome]
   Genes: EHHADH

42. (arm)
   (S)-hydroxyhexanoyl-CoA + NAD+ => pmet_HMR_3100  (peroxisome)
   Genes: EHHADH or HSD17B4

43. (arm)
   3-oxohexanoyl-CoA + CoA => pmet_HMR_3101  (peroxisome)
   Genes: ACAA1 or MYO5B

44. (arm)
   butyryl-CoA + O2 => pmet_HMR_3102  (peroxisome)
   Genes: ACOX3 or ACOX1

45. (No1)
   crotonyl-CoA [peroxisome] + H2O [peroxisome] + 4.90167e-08 prot_Q08426 [extracellular] => (S)-3-hydroxybutyryl-CoA [peroxisome]
   Genes: EHHADH

46. (arm)
   (S)-3-hydroxybutyryl-CoA + NAD+ => pmet_HMR_3104  (peroxisome)
   Genes: EHHADH or HSD17B4

Genes: ACOX3, ACOX1, EHHADH, HSD17B4, ACAA1, MYO5B

Subsystem: Beta oxidation of even-chain fatty acids (peroxisomal)